A KEGG organism pathway
Organism: Sulfitobacter sp. PM12 (Prokaryotes > Bacteria > Alphaproteobacteria > Sulfitobacter)
Derived from the reference map by orthology, which does not show that the pathway is active here.
Only part of this genome's gene assignments is listed here.

## Reactions
  4-Hydroxybenzoate + all-trans-Polyprenyl diphosphate => 4-Hydroxy-3-polyprenylbenzoate. all-trans-Polyprenyl diphosphate + 4-Hydroxybenzoate <=> 4-Hydroxy-3-polyprenylbenzoate + Diphosphate (R05000, EC 2.5.1.39). Catalysed by 4-hydroxybenzoate polyprenyltransferase: ubiA (AADW22_13630).
  2-Methoxy-6-all-trans-polyprenyl-1,4-benzoquinol => 5-Methoxy-2-methyl-3-(all-trans-polyprenyl)benzene-1,4-diol. S-Adenosyl-L-methionine + 2-Methoxy-6-all-trans-polyprenyl-1,4-benzoquinol <=> S-Adenosyl-L-homocysteine + 5-Methoxy-2-methyl-3-(all-trans-polyprenyl)benzene-1,4-diol (R09737, EC 2.1.1.201). Catalysed by demethylmenaquinone methyltransferase / 2-methoxy-6-polyprenyl-1,4-benzoquinol methylase: ubiE (AADW22_14830).
  Demethylmenaquinol => Menaquinol. Demethylmenaquinol + S-Adenosyl-L-methionine <=> Menaquinol + S-Adenosyl-L-homocysteine (R09736, EC 2.1.1.163). Catalysed by demethylmenaquinone methyltransferase / 2-methoxy-6-polyprenyl-1,4-benzoquinol methylase: ubiE.
  2-Polyprenyl-6-hydroxyphenol => 2-Polyprenyl-6-methoxyphenol. 2-Polyprenyl-6-hydroxyphenol + S-Adenosyl-L-methionine <=> 2-Polyprenyl-6-methoxyphenol + S-Adenosyl-L-homocysteine (R08769, EC 2.1.1.222). Catalysed by 2-polyprenyl-6-hydroxyphenyl methylase / 3-demethylubiquinone-9 3-methyltransferase: ubiG (AADW22_02120).
  3-Demethylubiquinol => Ubiquinol. S-Adenosyl-L-methionine + 3-Demethylubiquinol <=> S-Adenosyl-L-homocysteine + Ubiquinol (R12657, EC 2.1.1.64). Catalysed by 2-polyprenyl-6-hydroxyphenyl methylase / 3-demethylubiquinone-9 3-methyltransferase: ubiG.
  3-(4-Hydroxyphenyl)pyruvate => Homogentisate. 3-(4-Hydroxyphenyl)pyruvate + Oxygen <=> Homogentisate + CO2 (R02521, EC 1.13.11.27). Catalysed by 4-hydroxyphenylpyruvate dioxygenase: hppD (AADW22_12215).
  2-Polyprenyl-6-methoxy-1,4-benzoquinone + S-Adenosyl-L-methionine <=> 2-Polyprenyl-3-methyl-6-methoxy-1,4-benzoquinone + S-Adenosyl-L-homocysteine (R08774). Catalysed by demethylmenaquinone methyltransferase / 2-methoxy-6-polyprenyl-1,4-benzoquinol methylase: ubiE.

Name of this pathway: Ubiquinone and other terpenoid-quinone biosynthesis - Sulfitobacter sp. PM12
KEGG pathway sulp00130
Class: Metabolism > Metabolism of cofactors and vitamins

Ubiquinone (UQ), also called coenzyme Q, and plastoquinone (PQ) are electron carriers in oxidative phosphorylation and photosynthesis, respectively. The quinoid nucleus of ubiquinone is derived from the shikimate pathway; 4-hydroxybenzoate is directly formed from chorismate in bacteria, while it can be formed from either chorismate or tyrosine in yeast. The following biosynthesis of terpenoid moiety involves reactions of prenylation, decarboxylation, and three hydroxylations alternating with three methylations. The order of these reactions are somewhat different between bacteria and yeast. Phylloquinone (vitamin K1), menaquinone (vitamin K2), and tocopherol (vitamin E) are fat-soluble vitamins. Phylloquinone is a compound present in all photosynthetic plants serving as a cofactor for photosystem I-mediated electron transport. Menaquinone is an obligatory component of the electron-transfer pathway in bacteria.
